SRR9275062.asm1 (Gibbons-Lab/2021_microbiome_course_data): Fatty acid activation
Organism: an organism or community that the file does not name
7 reactions and 7 genes.
The model file names no subsystems; reactions are grouped by the subsystem or pathway that their identifiers have in BiGG, VMH, KEGG or MetaCyc, so a group may be only a fragment of its pathway.

1. Fatty acid  CoA ligase  hexadecanoate, EC 6.2.1.3
   ATP + CoA + Hexadecanoate (n-C16:0) -> AMP + Palmitoyl-CoA (n-C16:0CoA) + Diphosphate  (cytosol)
   Genes: k141_123_20 or k141_153_71 or k141_159_64 or k141_44_75 or k141_70_26 or k141_75_10 or k141_96_88

2. Fatty acid  CoA ligase  hexadecenoate
   ATP + CoA + Hexadecenoate (n-C16:1) -> AMP + Hexadecenoyl-CoA (n-C16:1CoA) + Diphosphate  (cytosol)
   Genes: k141_123_20 or k141_153_71 or k141_159_64 or k141_70_26 or k141_75_10 or k141_96_88

3. Fatty acid  CoA ligase  octadecanoate, EC 6.2.1.3
   ATP + CoA + Octadecanoate (n-C18:0) -> AMP + Diphosphate + Stearoyl-CoA (n-C18:0CoA)  (cytosol)
   Genes: k141_123_20 or k141_153_71 or k141_159_64 or k141_44_75 or k141_70_26 or k141_75_10

4. Fatty acid  CoA ligase  octadecenoate
   ATP + CoA + Octadecenoate (n-C18:1) -> AMP + Octadecenoyl-CoA (n-C18:1CoA) + Diphosphate  (cytosol)
   Genes: k141_123_20 or k141_153_71 or k141_159_64 or k141_70_26 or k141_75_10 or k141_96_88

5. Fatty-acid--CoA ligase
   ATP + CoA + Vaccenic acid -> AMP + Diphosphate + Vaccenyl coenzyme A  (cytosol)
   Genes: k141_123_20 or k141_70_26 or k141_75_10

6. Linoleic acid:CoA ligase (AMP-forming), EC 6.2.1.3
   ATP + CoA + Linoleic acid (all cis C18:2) n-6 -> AMP + Linoleic coenzyme A + Diphosphate  (cytosol)
   Genes: k141_123_20 or k141_153_71 or k141_159_64 or k141_70_26 or k141_75_10

7. Fatty-acid--CoA ligase (octanoate), EC 6.2.1.3
   ATP + CoA + Octanoate (n-C8:0) -> AMP + Octanoyl-CoA (n-C8:0CoA) + Diphosphate  (cytosol)
   Genes: k141_123_20 or k141_153_71 or k141_159_64 or k141_70_26 or k141_75_10